Path2Models BMID000000142490: Nitrogen metabolism
Organism: Escherichia coli O7:K1 str. CE10
19 reactions and 28 genes.
The model assigns no subsystems; reactions are grouped by the KEGG pathway of their KEGG reaction, so a group may be only a fragment of its pathway. Arrows are two-way because the pipeline did not curate directions.

reaction | equation | compartment | EC | gene rule | PMID
MNXR32767_i: L-Glutamate:ammonia ligase (ADP-forming) | H(+) + L-glutamine zwitterion + ADP + phosphate ⇌ NH4(+) + ATP + L-glutamate | intracellular | 6.3.1.2 | CE10_4533 or CE10_0456 or CE10_1713 | -
MNXR31609_i: L-Glutamate:NADP+ oxidoreductase (transaminating) | H(+) + 2-oxoglutarate + L-glutamine zwitterion + NADPH ⇌ NADP(+) + 2 L-glutamate | intracellular | 1.4.1.13 | CE10_3743 or CE10_3744 or CE10_2042 or CE10_0662 | -
MNXR31608_i: L-glutamate:NAD+ oxidoreductase (transaminating) | H(+) + NADH(2-) + 2-oxoglutarate + L-glutamine zwitterion ⇌ NAD(+) + 2 L-glutamate | intracellular | 1.4.1.14 | CE10_3743 or CE10_3744 or CE10_2042 or CE10_0662 | -
MNXR33333_i: L-Glutamate:NADP+ oxidoreductase (deaminating) | H2O + NADP(+) + L-glutamate ⇌ H(+) + NH4(+) + 2-oxoglutarate + NADPH | intracellular | 1.4.1.13, 1.4.1.2, 1.4.1.3, 1.4.1.4 | CE10_2042 or CE10_3743 or CE10_3744 | -
MNXR32818_i: L-glutamate:NAD+ oxidoreductase (deaminating) | H2O + NAD(+) + L-glutamate ⇌ H(+) + NADH(2-) + NH4(+) + 2-oxoglutarate | intracellular | 1.4.1.2, 1.4.1.3, 1.4.1.4 | CE10_2042 or CE10_3743 or CE10_3744 | -
MNXR55793_i: NIRBD-RXN.c | 5 H(+) + 3 NADH(2-) + nitrite ⇌ NH4(+) + 2 H2O + 3 NAD(+) | intracellular | 1.6.6.-, 1.7.1.4 | CE10_3888 or CE10_3889 or CE10_4784 | -
MNXR10236_i: nitrite:NAD+ oxidoreductase | H(+) + NADH(2-) + nitrate ⇌ nitrite + H2O + NAD(+) | intracellular | 1.17.3.2, 1.7.1.1, 1.7.1.2 | CE10_1403 or CE10_1404 or CE10_1405 or CE10_1406 or CE10_1654 or CE10_1655 or CE10_1656 or CE10_1657 or CE10_2576 or CE10_2579 | -
MNXR56726_i: nitrite:acceptor oxidoreductase | nitrite + H2O + an oxidized electron acceptor ⇌ nitrate + AH2 | intracellular | 1.7.99.4 | CE10_1403 or CE10_1404 or CE10_1405 or CE10_1406 or CE10_1654 or CE10_1655 or CE10_1656 or CE10_1657 or CE10_2576 or CE10_2579 | -
MNXR7602_i: nitrite:ferredoxin oxidoreductase | nitrite + 2 oxidized ferredoxin + H2O ⇌ 2 reduced ferredoxin + nitrate | intracellular | 1.7.7.2 | CE10_1403 or CE10_1404 or CE10_1405 or CE10_1406 or CE10_1654 or CE10_1655 or CE10_1656 or CE10_1657 or CE10_2576 or CE10_2579 | -
MNXR56267_i: reduced ferredoxin:dinitrogen oxidoreductase (ATP-hydrolysing) | 8 H(+) + 8 reduced ferredoxin + 16 H2O + 16 ATP + dinitrogen ⇌ 2 NH4(+) + 8 oxidized ferredoxin + 16 ADP + 16 phosphate + H2 | intracellular | 1.18.6.1 | CE10_0674 | -
MNXR56716_i: Ammonia:ferredoxin oxidoreductase | 7 H(+) + nitrite + 6 reduced ferredoxin ⇌ NH4(+) + 6 oxidized ferredoxin + 2 H2O | intracellular | 1.7.7.1 | CE10_3888 or CE10_3889 or CE10_4784 | -
MNXR16264_i: ammonia:ferricytochrome-c oxidoreductase | 6 H(+) + nitrite + 6 ferrocytochrome c ⇌ NH4(+) + 2 H2O + 6 ferricytochrome c | intracellular | 1.7.2.2 | CE10_4784 or CE10_3888 or CE10_3889 | -
MNXR55794_i: Nitrite reductase (NAD(P)H) | 5 H(+) + nitrite + 3 NADPH ⇌ NH4(+) + 2 H2O + 3 NADP(+) | intracellular | 1.7.1.4 | CE10_3888 or CE10_3889 or CE10_4784 | -
MNXR6576_i: nitrite:NADP+ oxidoreductase | H(+) + nitrate + NADPH ⇌ nitrite + H2O + NADP(+) | intracellular | 1.7.1.1, 1.7.1.2, 1.7.1.3 | CE10_1403 or CE10_1404 or CE10_1405 or CE10_1406 or CE10_1654 or CE10_1655 or CE10_1656 or CE10_1657 or CE10_2576 or CE10_2579 | -
MNXR59798_i: Reduced flavodoxin:dinitrogen oxidoreductase (ATP-hydrolysing) | H2O + ATP + 6 a reduced flavodoxin + dinitrogen ⇌ 2 NH4(+) + 6 an oxidized flavodoxin + ADP + phosphate | intracellular | 1.19.6.1 | CE10_0674 | -
MNXR6370_i: Carbon-dioxide:ammonia ligase (ADP-forming,carbamate-phosphorylating) | 3 H(+) + carbamoyl phosphate(2-) + 2 ADP + phosphate ⇌ CO(2) + NH4(+) + H2O + 2 ATP | intracellular | 6.3.4.16 | CE10_0287 or CE10_0495 or CE10_3313 or CE10_4996 | -
MNXR2856_i: carbonate hydro-lyase (carbon-dioxide-forming) | H(+) + bicarbonate ⇌ CO(2) + H2O | intracellular | 1.6.5.4, 4.2.1.1 | CE10_0126 or CE10_0307 | -
MNXR8787_i: Cyanate C-N-lyase | H(+) + CO(2) + carbamate ⇌ H(+) + isocyanic acid + bicarbonate | intracellular | 4.2.1.104 | CE10_0308 | -
MNXR5992_i: ATP:carbamate phosphotransferase | ATP + carbamate ⇌ carbamoyl phosphate(2-) + ADP | intracellular | 2.7.2.2, 6.3.4.16 | CE10_0287 or CE10_0495 or CE10_3313 or CE10_4996 | -

Genes: CE10_3743, CE10_3744, CE10_2042, CE10_0662, CE10_4533, CE10_0456, CE10_1713, CE10_1403, CE10_1404, CE10_1405, CE10_1406, CE10_1654, CE10_1655, CE10_1656, CE10_1657, CE10_2576, CE10_2579, CE10_4784, CE10_3888, CE10_3889, CE10_0126, CE10_0307, CE10_0308, CE10_0287, CE10_0495, CE10_3313, CE10_4996, CE10_0674